consensus_com (YunliEricHsieh/IMIC): Transport (part 42 of 47)
Organism: an organism or community that the file does not name
9948 reactions and 4651 genes.
The model file names no subsystems; reactions are grouped by the subsystem or pathway that their identifiers have in BiGG, VMH, KEGG or MetaCyc, so a group may be only a fragment of its pathway.

8955. MNXR101033_c10
   H2O [cytosol_10] + MNXM3 [cytosol_10] + MNXM713 [extracellular space] => MNXM1 [cytosol_10] + MNXM40333 [cytosol_10] + MNXM9 [cytosol_10] + MNXM713 [cytosol_10]
   Genes: HLX51_07605 and HLX51_07600

8956. MNXR152139_c10
   MNXM731366 [extracellular space] + H2O [cytosol_10] + MNXM3 [cytosol_10] => MNXM1 [cytosol_10] + MNXM40333 [cytosol_10] + MNXM9 [cytosol_10] + MNXM731366 [cytosol_10]
   Genes: HLX51_08565

8957. MNXR145681_c10
   H2O [cytosol_10] + MNXM3 [cytosol_10] + MNXM734847 [extracellular space] => MNXM1 [cytosol_10] + MNXM40333 [cytosol_10] + MNXM9 [cytosol_10] + MNXM734847 [cytosol_10]
   Genes: HLX51_07605 and HLX51_07600

8958. MNXR137159_c10
   MNXM126241 [extracellular space] + H2O [cytosol_10] + MNXM3 [cytosol_10] => MNXM1 [cytosol_10] + MNXM40333 [cytosol_10] + MNXM9 [cytosol_10] + MNXM126241 [cytosol_10]
   Genes: HLX51_08565

8959. MNXR97473_c10
   MNXM40495 [extracellular space] + H2O [cytosol_10] + MNXM3 [cytosol_10] => MNXM1 [cytosol_10] + MNXM40333 [cytosol_10] + MNXM9 [cytosol_10] + MNXM40495 [cytosol_10]
   Genes: HLX51_08565

8960. MNXR127034_c10
   MNXM40496 [extracellular space] + H2O [cytosol_10] + MNXM3 [cytosol_10] => MNXM1 [cytosol_10] + MNXM40333 [cytosol_10] + MNXM9 [cytosol_10] + MNXM40496 [cytosol_10]
   Genes: HLX51_08565

8961. MNXR154195_e7
   MNXM730 [cytosol_7] => MNXM730 [extracellular space]

8962. MNXR154195_e7_r
   MNXM730 [extracellular space] => MNXM730 [cytosol_7]

8963. MNXR154195_e9_r
   MNXM730 [extracellular space] => MNXM730 [cytosol_9]
   Genes: HLX52_01610 or HLX52_03080

8964. MNXR154195_e9
   MNXM730 [cytosol_9] => MNXM730 [extracellular space]

8965. MNXR154195_e11_r
   MNXM730 [extracellular space] => MNXM730 [cytosol_11]

8966. MNXR154195_e11
   MNXM730 [cytosol_11] => MNXM730 [extracellular space]

8967. MNXR154195_e3_r
   MNXM730 [extracellular space] => MNXM730 [cytosol_3]

8968. MNXR154195_e3
   MNXM730 [cytosol_3] => MNXM730 [extracellular space]

8969. MNXR96081_e7
   MNXM974 [cytosol_7] => MNXM974 [extracellular space]

8970. MNXR96081_e7_r
   MNXM974 [extracellular space] => MNXM974 [cytosol_7]

8971. MNXR96081_e6_r
   MNXM974 [extracellular space] => MNXM974 [cytosol_6]

8972. MNXR96081_e6
   MNXM974 [cytosol_6] => MNXM974 [extracellular space]

8973. MNXR96081_e8_r
   MNXM974 [extracellular space] => MNXM974 [cytosol_8]

8974. MNXR96081_e8
   MNXM974 [cytosol_8] => MNXM974 [extracellular space]

8975. MNXR96081_e12_r
   MNXM974 [extracellular space] => MNXM974 [cytosol_12]

8976. MNXR96081_e12
   MNXM974 [cytosol_12] => MNXM974 [extracellular space]

8977. MNXR136617_e7
   MNXM1467 [cytosol_7] => MNXM1467 [extracellular space]

8978. MNXR136617_e7_r
   MNXM1467 [extracellular space] => MNXM1467 [cytosol_7]

8979. MNXR136617_e12_r
   MNXM1467 [extracellular space] => MNXM1467 [cytosol_12]

8980. MNXR136617_e12
   MNXM1467 [cytosol_12] => MNXM1467 [extracellular space]

8981. MNXR136617_e11_r
   MNXM1467 [extracellular space] => MNXM1467 [cytosol_11]

8982. MNXR136617_e11
   MNXM1467 [cytosol_11] => MNXM1467 [extracellular space]

8983. MNXR157424_e7
   H2O [cytosol_7] + MNXM3 [cytosol_7] + MNXM1092967 [cytosol_7] => MNXM1 [cytosol_7] + MNXM9 [cytosol_7] + MNXM40333 [cytosol_7] + MNXM1092967 [extracellular space]

8984. MNXR99546_e7
   Fe-enterobactin [extracellular space] + H2O [cytosol_7] + MNXM3 [cytosol_7] => MNXM1 [cytosol_7] + MNXM9 [cytosol_7] + MNXM40333 [cytosol_7] + MNXM730707 [cytosol_7]
   Genes: HLX49_RS03260

8985. MNXR99873_e7
   Sn-Glycero-3-phosphocholine [extracellular space] + H2O [cytosol_7] + MNXM3 [cytosol_7] => MNXM1 [cytosol_7] + MNXM9 [cytosol_7] + MNXM40333 [cytosol_7] + MNXM367 [cytosol_7]
   Genes: HLX49_RS06270 or (HLX49_RS06270 and HLX49_RS06280)

8986. MNXR153695_e7
   Sn-Glycero-3-phosphoethanolamine [extracellular space] + H2O [cytosol_7] + MNXM3 [cytosol_7] => MNXM1 [cytosol_7] + MNXM9 [cytosol_7] + MNXM40333 [cytosol_7] + MNXM1106082 [cytosol_7]
   Genes: HLX49_RS06270 or (HLX49_RS06270 and HLX49_RS06280)

8987. MNXR99885_e7
   Glycerophosphoglycerol [extracellular space] + H2O [cytosol_7] + MNXM3 [cytosol_7] => MNXM1 [cytosol_7] + MNXM9 [cytosol_7] + MNXM40333 [cytosol_7] + MNXM1106891 [cytosol_7]
   Genes: HLX49_RS06270 or (HLX49_RS06270 and HLX49_RS06280)

8988. MNXR99887_e7
   Sn-Glycero-3-phospho-1-inositol [extracellular space] + H2O [cytosol_7] + MNXM3 [cytosol_7] => MNXM1 [cytosol_7] + MNXM9 [cytosol_7] + MNXM40333 [cytosol_7] + MNXM1517 [cytosol_7]
   Genes: HLX49_RS06270 or (HLX49_RS06270 and HLX49_RS06280)

8989. MNXR153699_e7
   Glycerophosphoserine [extracellular space] + H2O [cytosol_7] + MNXM3 [cytosol_7] => MNXM1 [cytosol_7] + MNXM9 [cytosol_7] + MNXM40333 [cytosol_7] + MNXM741693 [cytosol_7]
   Genes: HLX49_RS06270 or (HLX49_RS06270 and HLX49_RS06280)

8990. MNXR157862_e7
   Gly-Cys [extracellular space] + H2O [cytosol_7] + MNXM3 [cytosol_7] => MNXM9 [cytosol_7] + MNXM40333 [cytosol_7] + MNXM1093058 [cytosol_7]
   Genes: HLX49_RS02825

8991. MNXR157864_e7
   L glycinylglutamine [extracellular space] + H2O [cytosol_7] + MNXM3 [cytosol_7] => MNXM1 [cytosol_7] + MNXM9 [cytosol_7] + MNXM40333 [cytosol_7] + MNXM1093067 [cytosol_7]
   Genes: (HLX49_RS00320 and HLX49_RS01070 and HLX49_RS14705) or (HLX49_RS00320 and HLX49_RS01080 and HLX49_RS01070 and HLX49_RS14705)

8992. MNXR157865_e7
   Gly-Gln [extracellular space] + H2O [cytosol_7] + MNXM3 [cytosol_7] => MNXM1 [cytosol_7] + MNXM9 [cytosol_7] + MNXM40333 [cytosol_7] + MNXM1093059 [cytosol_7]
   Genes: HLX49_RS02825

8993. MNXR157866_e7
   L glycinylglutamate [extracellular space] + H2O [cytosol_7] + MNXM3 [cytosol_7] => MNXM1 [cytosol_7] + MNXM9 [cytosol_7] + MNXM40333 [cytosol_7] + MNXM1093068 [cytosol_7]
   Genes: (HLX49_RS00320 and HLX49_RS01070 and HLX49_RS14705) or (HLX49_RS00320 and HLX49_RS01080 and HLX49_RS01070 and HLX49_RS14705)

8994. MNXR157867_e7
   Glycine-glycine-glutamine tripeptide [extracellular space] + H2O [cytosol_7] + MNXM3 [cytosol_7] => MNXM1 [cytosol_7] + MNXM9 [cytosol_7] + MNXM40333 [cytosol_7] + MNXM1093069 [cytosol_7]
   Genes: HLX49_RS02825

8995. MNXR174970_e7
   Glycylglycine [extracellular space] + H2O [cytosol_7] + MNXM3 [cytosol_7] => MNXM1 [cytosol_7] + MNXM9 [cytosol_7] + MNXM40333 [cytosol_7] + MNXM727715 [cytosol_7]
   Genes: (HLX49_RS00320 and HLX49_RS01070 and HLX49_RS14705) or (HLX49_RS00320 and HLX49_RS01080 and HLX49_RS01070 and HLX49_RS14705)

8996. MNXR157873_e7
   Gly-Leu [extracellular space] + H2O [cytosol_7] + MNXM3 [cytosol_7] => MNXM9 [cytosol_7] + MNXM40333 [cytosol_7] + MNXM1093060 [cytosol_7]
   Genes: HLX49_RS02825

8997. MNXR157878_e7
   L Glycinylmethionine [extracellular space] + H2O [cytosol_7] + MNXM3 [cytosol_7] => MNXM1 [cytosol_7] + MNXM9 [cytosol_7] + MNXM40333 [cytosol_7] + MNXM1093070 [cytosol_7]
   Genes: (HLX49_RS00320 and HLX49_RS01070 and HLX49_RS14705) or (HLX49_RS00320 and HLX49_RS01080 and HLX49_RS01070 and HLX49_RS14705)

8998. MNXR157879_e7
   Gly-Met [extracellular space] + H2O [cytosol_7] + MNXM3 [cytosol_7] => MNXM1 [cytosol_7] + MNXM9 [cytosol_7] + MNXM40333 [cytosol_7] + MNXM1093061 [cytosol_7]
   Genes: HLX49_RS02825

8999. MNXR157882_e7
   Glycylphenylalanine [extracellular space] + H2O [cytosol_7] + MNXM3 [cytosol_7] => MNXM1 [cytosol_7] + MNXM9 [cytosol_7] + MNXM40333 [cytosol_7] + MNXM739788 [cytosol_7]
   Genes: (HLX49_RS00320 and HLX49_RS01070 and HLX49_RS14705) or (HLX49_RS00320 and HLX49_RS01080 and HLX49_RS01070 and HLX49_RS14705)

9000. MNXR157883_e7
   Gly-Phe [extracellular space] + H2O [cytosol_7] + MNXM3 [cytosol_7] => MNXM9 [cytosol_7] + MNXM40333 [cytosol_7] + MNXM1093062 [cytosol_7]
   Genes: HLX49_RS02825

9001. MNXR157885_e7
   L glycinylserine [extracellular space] + H2O [cytosol_7] + MNXM3 [cytosol_7] => MNXM1 [cytosol_7] + MNXM9 [cytosol_7] + MNXM40333 [cytosol_7] + MNXM1093071 [cytosol_7]
   Genes: (HLX49_RS00320 and HLX49_RS01070 and HLX49_RS14705) or (HLX49_RS00320 and HLX49_RS01080 and HLX49_RS01070 and HLX49_RS14705)

9002. MNXR157889_e7
   Gly-Tyr [extracellular space] + H2O [cytosol_7] + MNXM3 [cytosol_7] => MNXM9 [cytosol_7] + MNXM40333 [cytosol_7] + MNXM1093063 [cytosol_7]
   Genes: HLX49_RS02825

9003. MNXR100620_e7
   MNXM11814 [extracellular space] + H2O [cytosol_7] + MNXM3 [cytosol_7] => MNXM1 [cytosol_7] + MNXM9 [cytosol_7] + MNXM40333 [cytosol_7] + MNXM11814 [cytosol_7]
   Genes: HLX49_RS06775

9004. MNXR158201_e7
   L histidinylglycine [extracellular space] + H2O [cytosol_7] + MNXM3 [cytosol_7] => MNXM1 [cytosol_7] + MNXM9 [cytosol_7] + MNXM40333 [cytosol_7] + MNXM1093180 [cytosol_7]
   Genes: (HLX49_RS00320 and HLX49_RS01070 and HLX49_RS14705) or (HLX49_RS00320 and HLX49_RS01080 and HLX49_RS01070 and HLX49_RS14705)

9005. MNXR158204_e7
   L histidinylhistidine [extracellular space] + H2O [cytosol_7] + MNXM3 [cytosol_7] => MNXM1 [cytosol_7] + MNXM9 [cytosol_7] + MNXM40333 [cytosol_7] + MNXM1093181 [cytosol_7]
   Genes: (HLX49_RS00320 and HLX49_RS01070 and HLX49_RS14705) or (HLX49_RS00320 and HLX49_RS01080 and HLX49_RS01070 and HLX49_RS14705)

9006. MNXR159169_e7
   Leucylleucine [extracellular space] + H2O [cytosol_7] + MNXM3 [cytosol_7] => MNXM1 [cytosol_7] + MNXM9 [cytosol_7] + MNXM40333 [cytosol_7] + MNXM729832 [cytosol_7]
   Genes: (HLX49_RS00320 and HLX49_RS01070 and HLX49_RS14705) or (HLX49_RS00320 and HLX49_RS01080 and HLX49_RS01070 and HLX49_RS14705)

9007. MNXR159494_e7
   Lysine-glutamine-glycine tripeptide [extracellular space] + H2O [cytosol_7] + MNXM3 [cytosol_7] => MNXM1 [cytosol_7] + MNXM9 [cytosol_7] + MNXM40333 [cytosol_7] + MNXM1093318 [cytosol_7]
   Genes: HLX49_RS02825

9008. MNXR145505_e7
   Maltoheptaose [extracellular space] + H2O [cytosol_7] + MNXM3 [cytosol_7] => MNXM1 [cytosol_7] + MNXM9 [cytosol_7] + MNXM40333 [cytosol_7] + MNXM1104130 [cytosol_7]
   Genes: HLX49_RS06270

9009. MNXR188341_e7
   Maltohexaose [extracellular space] + H2O [cytosol_7] + MNXM3 [cytosol_7] => MNXM1 [cytosol_7] + MNXM9 [cytosol_7] + MNXM40333 [cytosol_7] + MNXM1093344 [cytosol_7]
   Genes: HLX49_RS04335 and HLX49_RS04340 and HLX49_RS04345 and HLX49_RS07290

9010. MNXR188349_e7
   Maltotriose [extracellular space] + H2O [cytosol_7] + MNXM3 [cytosol_7] => MNXM1 [cytosol_7] + MNXM9 [cytosol_7] + MNXM40333 [cytosol_7] + MNXM1104527 [cytosol_7]
   Genes: HLX49_RS03755 or (HLX49_RS04335 and HLX49_RS04340 and HLX49_RS04345 and HLX49_RS07290)

9011. MNXR101472_e7
   D-Methionine [extracellular space] + H2O [cytosol_7] + MNXM3 [cytosol_7] => MNXM1 [cytosol_7] + MNXM9 [cytosol_7] + MNXM40333 [cytosol_7] + MNXM1275 [cytosol_7]
   Genes: HLX49_RS08270 or HLX49_RS10570 or (HLX49_RS06965 and HLX49_RS08270) or (HLX49_RS06965 and HLX49_RS06970 and HLX49_RS06975) or (HLX49_RS14370 and HLX49_RS14375 and HLX49_RS14365)

9012. MNXR159607_e7
   H+ [extracellular space] + MNXM1275 [cytosol_7] => D-Methionine [extracellular space] + MNXM1 [cytosol_7]
   Genes: HLX49_RS03360

9013. MNXR101472_e2
   D-Methionine [extracellular space] + H2O [cytosol_2] + MNXM3 [cytosol_2] => MNXM1 [cytosol_2] + MNXM40333 [cytosol_2] + MNXM9 [cytosol_2] + MNXM1275 [cytosol_2]
   Genes: HLX44_RS01925 or HLX44_RS08800 or (HLX44_RS09030 and HLX44_RS09025) or (HLX44_RS08800 and HLX44_RS09525) or (HLX44_RS06450 and HLX44_RS06445 and HLX44_RS06440) or (HLX44_RS11695 and HLX44_RS11700 and HLX44_RS11690)

9014. MNXR159607_e2
   H+ [extracellular space] + MNXM1275 [cytosol_2] => D-Methionine [extracellular space] + MNXM1 [cytosol_2]
   Genes: HLX44_RS05375

9015. MNXR101472_e9
   D-Methionine [extracellular space] + H2O [cytosol_9] + MNXM3 [cytosol_9] => MNXM1 [cytosol_9] + MNXM9 [cytosol_9] + MNXM40333 [cytosol_9] + MNXM1275 [cytosol_9]
   Genes: HLX52_02855 or HLX52_07050

9016. MNXR159607_e9
   H+ [extracellular space] + MNXM1275 [cytosol_9] => D-Methionine [extracellular space] + MNXM1 [cytosol_9]
   Genes: HLX52_12600

9017. MNXR101472_e6
   D-Methionine [extracellular space] + MNXM3 [cytosol_6] + H2O [cytosol_6] => MNXM1 [cytosol_6] + MNXM40333 [cytosol_6] + MNXM9 [cytosol_6] + MNXM1275 [cytosol_6]
   Genes: HLX48_RS00190 or HLX48_RS02205 or HLX48_RS04710 or HLX48_RS11085

9018. MNXR101472_e5
   D-Methionine [extracellular space] + MNXM3 [cytosol_5] + H2O [cytosol_5] => MNXM1 [cytosol_5] + MNXM9 [cytosol_5] + MNXM40333 [cytosol_5] + MNXM1275 [cytosol_5]
   Genes: HLX47_RS07510 or (HLX47_RS00065 and HLX47_RS00070 and HLX47_RS00075) or (HLX47_RS04125 and HLX47_RS04120 and HLX47_RS04115)

9019. MNXR159607_e5
   H+ [extracellular space] + MNXM1275 [cytosol_5] => D-Methionine [extracellular space] + MNXM1 [cytosol_5]
   Genes: HLX47_RS04325

9020. MNXR101472_e8
   D-Methionine [extracellular space] + H2O [cytosol_8] + MNXM3 [cytosol_8] => MNXM1 [cytosol_8] + MNXM9 [cytosol_8] + MNXM40333 [cytosol_8] + MNXM1275 [cytosol_8]
   Genes: HLX50_19685 or (HLX50_10385 and HLX50_10380) or (HLX50_17065 and HLX50_19685) or (HLX50_10385 and HLX50_10380 and HLX50_19685)

9021. MNXR101472_e12
   D-Methionine [extracellular space] + H2O [cytosol_12] + MNXM3 [cytosol_12] => MNXM1 [cytosol_12] + MNXM40333 [cytosol_12] + MNXM9 [cytosol_12] + MNXM1275 [cytosol_12]
   Genes: HLV32_RS08520 or HLV32_RS08500 or (HLV32_RS03870 and HLV32_RS08490) or (HLV32_RS07775 and HLV32_RS10500) or (HLV32_RS08495 and HLV32_RS08500) or (HLV32_RS08490 and HLV32_RS08495 and HLV32_RS08500)

9022. MNXR159607_e12
   H+ [extracellular space] + MNXM1275 [cytosol_12] => D-Methionine [extracellular space] + MNXM1 [cytosol_12]

9023. MNXR101472_e14
   D-Methionine [extracellular space] + H2O [cytosol_14] + MNXM3 [cytosol_14] => MNXM1 [cytosol_14] + MNXM9 [cytosol_14] + MNXM40333 [cytosol_14] + MNXM1275 [cytosol_14]
   Genes: HLV39_RS01640

9024. MNXR101472_e4
   D-Methionine [extracellular space] + H2O [cytosol_4] + MNXM3 [cytosol_4] => MNXM1 [cytosol_4] + MNXM9 [cytosol_4] + MNXM40333 [cytosol_4] + MNXM1275 [cytosol_4]
   Genes: HLX46_RS00155 or HLX46_RS08005 or (HLX46_RS00155 and HLX46_RS05090) or (HLX46_RS00145 and HLX46_RS08005 and HLX46_RS08010)

9025. MNXR101472_e11
   D-Methionine [extracellular space] + H2O [cytosol_11] + MNXM3 [cytosol_11] => MNXM1 [cytosol_11] + MNXM40333 [cytosol_11] + MNXM9 [cytosol_11] + MNXM1275 [cytosol_11]
   Genes: HRD57_01380 or (HRD57_01385 and HRD57_01390) or (HRD57_01385 and HRD57_01380) or (HRD57_07970 and HRD57_07655) or (HRD57_01385 and HRD57_01390 and HRD57_01380)

9026. MNXR101472_e3
   D-Methionine [extracellular space] + H2O [cytosol_3] + MNXM3 [cytosol_3] => MNXM1 [cytosol_3] + MNXM9 [cytosol_3] + MNXM40333 [cytosol_3] + MNXM1275 [cytosol_3]
   Genes: HLX45_07125 or (HLX45_01745 and HLX45_03060) or (HLX45_02955 and HLX45_05915) or (HLX45_01735 and HLX45_01740 and HLX45_01745)

9027. MNXR189551_e7
   MNXM1106045 [extracellular space] + H2O [cytosol_7] + MNXM3 [cytosol_7] => MNXM1 [cytosol_7] + MNXM9 [cytosol_7] + MNXM40333 [cytosol_7] + MNXM1106045 [cytosol_7]
   Genes: HLX49_RS06965 or HLX49_RS14375

9028. MNXR138592_e7
   MNXM2245 [extracellular space] + H2O [cytosol_7] + MNXM3 [cytosol_7] => MNXM1 [cytosol_7] + MNXM9 [cytosol_7] + MNXM40333 [cytosol_7] + MNXM2245 [cytosol_7]
   Genes: HLX49_RS06965 or HLX49_RS14375

9029. MNXR101487_e7
   L-methionine R-oxide [extracellular space] + H2O [cytosol_7] + MNXM3 [cytosol_7] => MNXM1 [cytosol_7] + MNXM9 [cytosol_7] + MNXM40333 [cytosol_7] + MNXM8825 [cytosol_7]
   Genes: HLX49_RS08270 or (HLX49_RS06965 and HLX49_RS06970 and HLX49_RS06975)

9030. MNXR189550_e7
   L Methionine S oxide [extracellular space] + H2O [cytosol_7] + MNXM3 [cytosol_7] => MNXM1 [cytosol_7] + MNXM9 [cytosol_7] + MNXM40333 [cytosol_7] + MNXM1106044 [cytosol_7]
   Genes: HLX49_RS08270 or (HLX49_RS06965 and HLX49_RS06970 and HLX49_RS06975)

9031. MNXR101741_e7
   Methanesulfonate [extracellular space] + H2O [cytosol_7] + MNXM3 [cytosol_7] => MNXM1 [cytosol_7] + MNXM9 [cytosol_7] + MNXM40333 [cytosol_7] + MNXM1485 [cytosol_7]
   Genes: HLX49_RS06775

9032. MNXR159762_e7
   Sodium [extracellular space] + H2O [cytosol_7] + MNXM3 [cytosol_7] => MNXM1 [cytosol_7] + MNXM9 [cytosol_7] + MNXM40333 [cytosol_7] + MNXM27 [cytosol_7]
   Genes: HLX49_RS07890

9033. MNXR102304_e7
   H2O [cytosol_7] + MNXM3 [cytosol_7] + MNXM90509 [cytosol_7] => 1,2-didodecanoyl-sn-glycerol 3-phosphate [extracellular space] + MNXM1 [cytosol_7] + MNXM9 [cytosol_7] + MNXM40333 [cytosol_7]
   Genes: HLX49_RS05550 or HLX49_RS05775

9034. MNXR102308_e7
   H2O [cytosol_7] + MNXM3 [cytosol_7] + MNXM90510 [cytosol_7] => 1,2-dihexadec-9-enoyl-sn-glycerol 3-phosphate [extracellular space] + MNXM1 [cytosol_7] + MNXM9 [cytosol_7] + MNXM40333 [cytosol_7]
   Genes: HLX49_RS05550 or HLX49_RS05775

9035. MNXR102441_e7
   H2O [cytosol_7] + MNXM3 [cytosol_7] + MNXM733471 [cytosol_7] => Phosphatidylethanolamine (didodecanoyl, n-C12:0) [extracellular space] + MNXM1 [cytosol_7] + MNXM9 [cytosol_7] + MNXM40333 [cytosol_7]
   Genes: HLX49_RS05550 or HLX49_RS05775

9036. MNXR102443_e7
   H2O [cytosol_7] + MNXM3 [cytosol_7] + MNXM3693 [cytosol_7] => Phosphatidylethanolamine (ditetradec-7-enoyl, n-C14:1) [extracellular space] + MNXM1 [cytosol_7] + MNXM9 [cytosol_7] + MNXM40333 [cytosol_7]
   Genes: HLX49_RS05550 or HLX49_RS05775

9037. MNXR102445_e7
   H2O [cytosol_7] + MNXM3 [cytosol_7] + MNXM739592 [cytosol_7] => Phosphatidylethanolamine (dihexadec-9enoyl, n-C16:1) [extracellular space] + MNXM1 [cytosol_7] + MNXM9 [cytosol_7] + MNXM40333 [cytosol_7]
   Genes: HLX49_RS05550 or HLX49_RS05775

9038. MNXR102516_e7
   H2O [cytosol_7] + MNXM3 [cytosol_7] + MNXM1771 [cytosol_7] => Phosphatidylglycerol (didodecanoyl, n-C12:0) [extracellular space] + MNXM1 [cytosol_7] + MNXM9 [cytosol_7] + MNXM40333 [cytosol_7]
   Genes: HLX49_RS05550 or HLX49_RS05775

9039. MNXR102517_e7
   H2O [cytosol_7] + MNXM3 [cytosol_7] + MNXM737417 [cytosol_7] => Phosphatidylglycerol (ditetradecanoyl, n-C14:0) [extracellular space] + MNXM1 [cytosol_7] + MNXM9 [cytosol_7] + MNXM40333 [cytosol_7]
   Genes: HLX49_RS05550 or HLX49_RS05775

9040. MNXR145954_e7
   H2O [cytosol_7] + MNXM3 [cytosol_7] + MNXM734041 [cytosol_7] => Phosphatidylglycerol (dihexadecanoyl, n-C16:0) [extracellular space] + MNXM1 [cytosol_7] + MNXM9 [cytosol_7] + MNXM40333 [cytosol_7]
   Genes: HLX49_RS05550 or HLX49_RS05775

9041. MNXR145958_e7
   H2O [cytosol_7] + MNXM3 [cytosol_7] + MNXM737492 [cytosol_7] => Phosphatidylglycerol (dioctadecanoyl, n-C18:0) [extracellular space] + MNXM1 [cytosol_7] + MNXM9 [cytosol_7] + MNXM40333 [cytosol_7]
   Genes: HLX49_RS05550 or HLX49_RS05775

9042. MNXR102524_e7
   H2O [cytosol_7] + MNXM3 [cytosol_7] + MNXM731815 [cytosol_7] => Phosphatidylglycerol (dioctadec-11-enoyl, n-C18:1) [extracellular space] + MNXM1 [cytosol_7] + MNXM9 [cytosol_7] + MNXM40333 [cytosol_7]
   Genes: HLX49_RS05550 or HLX49_RS05775

9043. MNXR102870_e7
   Phosphate [extracellular space] + H2O [cytosol_7] + MNXM3 [cytosol_7] => MNXM1 [cytosol_7] + 2 MNXM9 [cytosol_7] + MNXM40333 [cytosol_7]
   Genes: HLX49_RS08270 or (HLX49_RS12940 and HLX49_RS12930 and HLX49_RS12925 and HLX49_RS12935)

9044. MNXR115563_e7
   MNXM1094019 [extracellular space] + H2O [cytosol_7] + MNXM3 [cytosol_7] => MNXM1 [cytosol_7] + MNXM9 [cytosol_7] + MNXM40333 [cytosol_7] + MNXM1094019 [cytosol_7]
   Genes: HLX49_RS08890 or HLX49_RS08900

9045. MNXR103111_e7
   Diphosphate [extracellular space] + H2O [cytosol_7] + MNXM3 [cytosol_7] => MNXM1 [cytosol_7] + MNXM11 [cytosol_7] + MNXM9 [cytosol_7] + MNXM40333 [cytosol_7]
   Genes: HLX49_RS08270

9046. MNXR146130_e7
   L-Prolinylglycine [extracellular space] + H2O [cytosol_7] + MNXM3 [cytosol_7] => MNXM1 [cytosol_7] + MNXM9 [cytosol_7] + MNXM40333 [cytosol_7] + MNXM739962 [cytosol_7]
   Genes: (HLX49_RS00320 and HLX49_RS01070 and HLX49_RS14705) or (HLX49_RS11005 and HLX49_RS14695 and HLX49_RS14710) or (HLX49_RS00320 and HLX49_RS01080 and HLX49_RS01070 and HLX49_RS14705) or (HLX49_RS02295 and HLX49_RS02300 and HLX49_RS14705 and HLX49_RS14695) or (HLX49_RS02295 and HLX49_RS14705 and HLX49_RS14695 and HLX49_RS14710)

9047. MNXR162342_e7
   Proline-histidine-glutamine tripeptide [extracellular space] + H2O [cytosol_7] + MNXM3 [cytosol_7] => MNXM1 [cytosol_7] + MNXM9 [cytosol_7] + MNXM40333 [cytosol_7] + MNXM1094047 [cytosol_7]
   Genes: HLX49_RS00315 and HLX49_RS16075

9048. MNXR162653_e7
   Serine-glutamine-glycine tripeptide [extracellular space] + H2O [cytosol_7] + MNXM3 [cytosol_7] => MNXM1 [cytosol_7] + MNXM9 [cytosol_7] + MNXM40333 [cytosol_7] + MNXM1094117 [cytosol_7]
   Genes: HLX49_RS02825 or (HLX49_RS00315 and HLX49_RS16075)

9049. MNXR162683_e7
   H2O [cytosol_7] + MNXM3 [cytosol_7] + MNXM1105063 [cytosol_7] => MNXM1105063 [extracellular space] + MNXM1 [cytosol_7] + MNXM9 [cytosol_7] + MNXM40333 [cytosol_7]
   Genes: HLX49_RS03290

9050. MNXR162684_e7
   MNXM1093258 [extracellular space] + H2O [cytosol_7] + MNXM3 [cytosol_7] => MNXM1 [cytosol_7] + MNXM9 [cytosol_7] + MNXM40333 [cytosol_7] + MNXM726711 [cytosol_7] + MNXM1094149 [cytosol_7]
   Genes: HLX49_RS03290

9051. MNXR157121_e7
   MNXM1094149 [cytosol_7] => MNXM1094149 [extracellular space]
   Genes: HLX49_RS00365

9052. MNXR162685_e7
   MNXM1093257 [extracellular space] + H2O [cytosol_7] + MNXM3 [cytosol_7] => MNXM1 [cytosol_7] + MNXM9 [cytosol_7] + MNXM40333 [cytosol_7] + MNXM726711 [cytosol_7] + MNXM1105063 [cytosol_7]
   Genes: HLX49_RS03290

9053. MNXR157120_e7
   MNXM1105063 [cytosol_7] => MNXM1105063 [extracellular space]
   Genes: HLX49_RS10055

9054. MNXR105227_e7
   H+ [extracellular space] + Xanthine [extracellular space] => MNXM1 [cytosol_7] + MNXM174 [cytosol_7]
   Genes: HLX49_RS00685 or HLX49_RS10415

9055. MNXR144955_c7
   H2O [cytosol_7] + MNXM3 [cytosol_7] + MNXM738927 [extracellular space] => MNXM1 [cytosol_7] + MNXM9 [cytosol_7] + MNXM40333 [cytosol_7] + MNXM738927 [cytosol_7]
   Genes: HLX49_RS07190

9056. MNXR146188_c7
   H2O [cytosol_7] + MNXM3 [cytosol_7] + MNXM733828 [cytosol_7] => Puromycin-e0 [extracellular space] + MNXM1 [cytosol_7] + MNXM9 [cytosol_7] + MNXM40333 [cytosol_7]
   Genes: HLX49_RS00080 or HLX49_RS05550 or HLX49_RS05775 or HLX49_RS12145 and HLX49_RS00075 or HLX49_RS06955 or HLX49_RS07180 or HLX49_RS07175 or HLX49_RS10205 or HLX49_RS10200 or HLX49_RS12140 and HLX49_RS10610

9057. MNXR100623_c7
   H2O [cytosol_7] + MNXM3 [cytosol_7] + MNXM1562 [cytosol_7] => Hg2+-e0 [extracellular space] + MNXM1 [cytosol_7] + MNXM9 [cytosol_7] + MNXM40333 [cytosol_7]
   Genes: HLX49_RS05935 or HLX49_RS16955

9058. MNXR188353_c7
   Maltotetraose [extracellular space] + H2O [cytosol_7] + MNXM3 [cytosol_7] => MNXM1 [cytosol_7] + MNXM9 [cytosol_7] + MNXM40333 [cytosol_7] + MNXM1104617 [cytosol_7]
   Genes: HLX49_RS07290

9059. MNXR136339_c7
   H2O [cytosol_7] + MNXM3 [cytosol_7] + MNXM19009 [cytosol_7] => Pb-e0 [extracellular space] + MNXM1 [cytosol_7] + MNXM9 [cytosol_7] + MNXM40333 [cytosol_7]
   Genes: HLX49_RS01740 or HLX49_RS05935 or HLX49_RS16955

9060. MNXR136506_c7
   Maltodextrin-e0 [extracellular space] + H2O [cytosol_7] + MNXM3 [cytosol_7] => MNXM1 [cytosol_7] + MNXM9 [cytosol_7] + MNXM40333 [cytosol_7] + MNXM727746 [cytosol_7]
   Genes: HLX49_RS07290

9061. rxn90005_c7
   beta-Lactose-e0 [extracellular space] + H2O [cytosol_7] + MNXM3 [cytosol_7] => MNXM1 [cytosol_7] + MNXM9 [cytosol_7] + MNXM40333 [cytosol_7] + MNXM734837 [cytosol_7]
   Genes: HLX49_RS04340

9062. rxn90009_c7
   Lacto-N-biose-e0 [extracellular space] + H2O [cytosol_7] + MNXM3 [cytosol_7] => MNXM1 [cytosol_7] + MNXM9 [cytosol_7] + MNXM40333 [cytosol_7] + MNXM1106995 [cytosol_7]
   Genes: HLX49_RS04340

9063. MNXR97475_c7
   MNXM15783 [extracellular space] + H2O [cytosol_7] + MNXM3 [cytosol_7] => MNXM1 [cytosol_7] + MNXM9 [cytosol_7] + MNXM40333 [cytosol_7] + MNXM15783 [cytosol_7]
   Genes: HLX49_RS01060

9064. MNXR97478_c7
   MNXM8264 [extracellular space] + H2O [cytosol_7] + MNXM3 [cytosol_7] => MNXM1 [cytosol_7] + MNXM9 [cytosol_7] + MNXM40333 [cytosol_7] + MNXM8264 [cytosol_7]
   Genes: HLX49_RS01060

9065. MNXR97469_c7
   MNXM55287 [extracellular space] + H2O [cytosol_7] + MNXM3 [cytosol_7] => MNXM1 [cytosol_7] + MNXM9 [cytosol_7] + MNXM40333 [cytosol_7] + MNXM55287 [cytosol_7]
   Genes: HLX49_RS01060

9066. MNXR144822_c7
   MNXM739791 [extracellular space] + H2O [cytosol_7] + MNXM3 [cytosol_7] => MNXM1 [cytosol_7] + MNXM9 [cytosol_7] + MNXM40333 [cytosol_7] + MNXM739791 [cytosol_7]
   Genes: HLX49_RS01060

9067. MNXR134809_c7
   Butyro-betaine [extracellular space] + H2O [cytosol_7] + MNXM3 [cytosol_7] => MNXM1 [cytosol_7] + MNXM9 [cytosol_7] + MNXM40333 [cytosol_7] + MNXM16413 [cytosol_7]
   Genes: HLX49_RS12545 and HLX49_RS08230 and HLX49_RS08225

9068. MNXR137158_c7
   Gly-Cys [extracellular space] + H2O [cytosol_7] + MNXM3 [cytosol_7] => MNXM1 [cytosol_7] + MNXM9 [cytosol_7] + MNXM40333 [cytosol_7] + MNXM737701 [cytosol_7]
   Genes: HLX49_RS00315 and HLX49_RS14710 and HLX49_RS11000 and HLX49_RS02300 and HLX49_RS16060 or HLX49_RS01060 or HLX49_RS14715 and HLX49_RS00320 and HLX49_RS16075 and HLX49_RS02295 and HLX49_RS11005

9069. MNXR97480_c7
   MNXM55276 [extracellular space] + H2O [cytosol_7] + MNXM3 [cytosol_7] => MNXM1 [cytosol_7] + MNXM9 [cytosol_7] + MNXM40333 [cytosol_7] + MNXM55276 [cytosol_7]
   Genes: HLX49_RS01060

9070. MNXR188086_c7
   L Ectoine [extracellular space] + H2O [cytosol_7] + MNXM3 [cytosol_7] => MNXM1 [cytosol_7] + MNXM9 [cytosol_7] + MNXM40333 [cytosol_7] + MNXM1101175 [cytosol_7]
   Genes: HLX49_RS15525 or HLX49_RS15530 or HLX49_RS15520 or HLX49_RS15535

9071. MNXR137161_c7
   MNXM740896 [extracellular space] + H2O [cytosol_7] + MNXM3 [cytosol_7] => MNXM1 [cytosol_7] + MNXM9 [cytosol_7] + MNXM40333 [cytosol_7] + MNXM740896 [cytosol_7]
   Genes: HLX49_RS01060

9072. MNXR153367_c7
   MNXM729872 [extracellular space] + H2O [cytosol_7] + MNXM3 [cytosol_7] => MNXM1 [cytosol_7] + MNXM9 [cytosol_7] + MNXM40333 [cytosol_7] + MNXM729872 [cytosol_7]
   Genes: HLX49_RS01060

9073. MNXR152139_c7
   MNXM731366 [extracellular space] + H2O [cytosol_7] + MNXM3 [cytosol_7] => MNXM1 [cytosol_7] + MNXM9 [cytosol_7] + MNXM40333 [cytosol_7] + MNXM731366 [cytosol_7]
   Genes: HLX49_RS01060

9074. MNXR137159_c7
   MNXM126241 [extracellular space] + H2O [cytosol_7] + MNXM3 [cytosol_7] => MNXM1 [cytosol_7] + MNXM9 [cytosol_7] + MNXM40333 [cytosol_7] + MNXM126241 [cytosol_7]
   Genes: HLX49_RS01060

9075. MNXR97473_c7
   MNXM40495 [extracellular space] + H2O [cytosol_7] + MNXM3 [cytosol_7] => MNXM1 [cytosol_7] + MNXM9 [cytosol_7] + MNXM40333 [cytosol_7] + MNXM40495 [cytosol_7]
   Genes: HLX49_RS01060

9076. MNXR127034_c7
   MNXM40496 [extracellular space] + H2O [cytosol_7] + MNXM3 [cytosol_7] => MNXM1 [cytosol_7] + MNXM9 [cytosol_7] + MNXM40333 [cytosol_7] + MNXM40496 [cytosol_7]
   Genes: HLX49_RS01060

9077. MNXR153140_e2
   MNXM731896 [extracellular space] => MNXM731896 [cytosol_2]

9078. MNXR153140_e2_r
   MNXM731896 [cytosol_2] => MNXM731896 [extracellular space]

9079. MNXR157424_e2
   H2O [cytosol_2] + MNXM3 [cytosol_2] + MNXM1092967 [cytosol_2] => MNXM1092967 [extracellular space] + MNXM1 [cytosol_2] + MNXM40333 [cytosol_2] + MNXM9 [cytosol_2]

9080. MNXR191426_e2
   Fe(III)dicitrate [extracellular space] + H2O [cytosol_2] + MNXM3 [cytosol_2] => MNXM1 [cytosol_2] + MNXM40333 [cytosol_2] + MNXM9 [cytosol_2] + MNXM1107801 [cytosol_2]
   Genes: HLX44_RS02170

9081. MNXR99508_e2
   Fe(III)dicitrate [extracellular space] + H2O [cytosol_2] + MNXM3 [cytosol_2] => MNXM1 [cytosol_2] + MNXM40333 [cytosol_2] + MNXM9 [cytosol_2] + 2 MNXM1107753 [cytosol_2] + MNXM726712 [cytosol_2]
   Genes: HLX44_RS02170 or HLX44_RS12465

9082. MNXR99542_e2
   H2O [cytosol_2] + MNXM3 [cytosol_2] + MNXM883 [cytosol_2] => Enterochelin [extracellular space] + MNXM1 [cytosol_2] + MNXM40333 [cytosol_2] + MNXM9 [cytosol_2]
   Genes: HLX44_RS19435

9083. MNXR99546_e2
   Fe-enterobactin [extracellular space] + H2O [cytosol_2] + MNXM3 [cytosol_2] => MNXM1 [cytosol_2] + MNXM40333 [cytosol_2] + MNXM9 [cytosol_2] + MNXM730707 [cytosol_2]
   Genes: HLX44_RS12465 or HLX44_RS12445

9084. MNXR99873_e2
   Sn-Glycero-3-phosphocholine [extracellular space] + H2O [cytosol_2] + MNXM3 [cytosol_2] => MNXM1 [cytosol_2] + MNXM40333 [cytosol_2] + MNXM9 [cytosol_2] + MNXM367 [cytosol_2]

9085. MNXR153695_e2
   Sn-Glycero-3-phosphoethanolamine [extracellular space] + H2O [cytosol_2] + MNXM3 [cytosol_2] => MNXM1 [cytosol_2] + MNXM40333 [cytosol_2] + MNXM9 [cytosol_2] + MNXM1106082 [cytosol_2]

9086. MNXR99989_e2
   H2O [cytosol_2] + MNXM3 [cytosol_2] + MNXM146567 [extracellular space] => MNXM1 [cytosol_2] + MNXM40333 [cytosol_2] + MNXM9 [cytosol_2] + MNXM146567 [cytosol_2]
   Genes: HLX44_RS03775 and HLX44_RS03770 and HLX44_RS03755

9087. MNXR99994_e2
   H2O [cytosol_2] + MNXM3 [cytosol_2] + MNXM146568 [extracellular space] => MNXM1 [cytosol_2] + MNXM40333 [cytosol_2] + MNXM9 [cytosol_2] + MNXM146568 [cytosol_2]
   Genes: HLX44_RS03775 and HLX44_RS03770 and HLX44_RS03755

9088. MNXR144937_e2
   H+ [extracellular space] + D-Galacturonate [extracellular space] => MNXM1 [cytosol_2] + MNXM736226 [cytosol_2]
   Genes: HLX44_RS03195 or HLX44_RS18135

9089. MNXR100182_e2
   H2O [cytosol_2] + MNXM3 [cytosol_2] + MNXM146569 [extracellular space] => MNXM1 [cytosol_2] + MNXM40333 [cytosol_2] + MNXM9 [cytosol_2] + MNXM146569 [cytosol_2]
   Genes: HLX44_RS03775 and HLX44_RS03770 and HLX44_RS03755

9090. MNXR100187_e2
   H2O [cytosol_2] + MNXM3 [cytosol_2] + MNXM146570 [extracellular space] => MNXM1 [cytosol_2] + MNXM40333 [cytosol_2] + MNXM9 [cytosol_2] + MNXM146570 [cytosol_2]
   Genes: HLX44_RS03775 and HLX44_RS03770 and HLX44_RS03755

9091. MNXR157862_e2
   Gly-Cys [extracellular space] + H2O [cytosol_2] + MNXM3 [cytosol_2] => MNXM40333 [cytosol_2] + MNXM9 [cytosol_2] + MNXM1093058 [cytosol_2]
   Genes: HLX44_RS04955

9092. MNXR157864_e2
   L glycinylglutamine [extracellular space] + H2O [cytosol_2] + MNXM3 [cytosol_2] => MNXM1 [cytosol_2] + MNXM40333 [cytosol_2] + MNXM9 [cytosol_2] + MNXM1093067 [cytosol_2]
   Genes: HLX44_RS01840 and HLX44_RS20160 and HLX44_RS20165

9093. MNXR157865_e2
   Gly-Gln [extracellular space] + H2O [cytosol_2] + MNXM3 [cytosol_2] => MNXM1 [cytosol_2] + MNXM40333 [cytosol_2] + MNXM9 [cytosol_2] + MNXM1093059 [cytosol_2]
   Genes: HLX44_RS04955

9094. MNXR157866_e2
   L glycinylglutamate [extracellular space] + H2O [cytosol_2] + MNXM3 [cytosol_2] => MNXM1 [cytosol_2] + MNXM40333 [cytosol_2] + MNXM9 [cytosol_2] + MNXM1093068 [cytosol_2]
   Genes: HLX44_RS01840 and HLX44_RS20160 and HLX44_RS20165

9095. MNXR157867_e2
   Glycine-glycine-glutamine tripeptide [extracellular space] + H2O [cytosol_2] + MNXM3 [cytosol_2] => MNXM1 [cytosol_2] + MNXM40333 [cytosol_2] + MNXM9 [cytosol_2] + MNXM1093069 [cytosol_2]
   Genes: HLX44_RS04955

9096. MNXR157873_e2
   Gly-Leu [extracellular space] + H2O [cytosol_2] + MNXM3 [cytosol_2] => MNXM40333 [cytosol_2] + MNXM9 [cytosol_2] + MNXM1093060 [cytosol_2]
   Genes: HLX44_RS04955

9097. MNXR157878_e2
   L Glycinylmethionine [extracellular space] + H2O [cytosol_2] + MNXM3 [cytosol_2] => MNXM1 [cytosol_2] + MNXM40333 [cytosol_2] + MNXM9 [cytosol_2] + MNXM1093070 [cytosol_2]
   Genes: HLX44_RS01840 and HLX44_RS20160 and HLX44_RS20165

9098. MNXR157879_e2
   Gly-Met [extracellular space] + H2O [cytosol_2] + MNXM3 [cytosol_2] => MNXM1 [cytosol_2] + MNXM40333 [cytosol_2] + MNXM9 [cytosol_2] + MNXM1093061 [cytosol_2]
   Genes: HLX44_RS04955

9099. MNXR157882_e2
   Glycylphenylalanine [extracellular space] + H2O [cytosol_2] + MNXM3 [cytosol_2] => MNXM1 [cytosol_2] + MNXM40333 [cytosol_2] + MNXM9 [cytosol_2] + MNXM739788 [cytosol_2]
   Genes: HLX44_RS01840 and HLX44_RS20160 and HLX44_RS20165

9100. MNXR157883_e2
   Gly-Phe [extracellular space] + H2O [cytosol_2] + MNXM3 [cytosol_2] => MNXM40333 [cytosol_2] + MNXM9 [cytosol_2] + MNXM1093062 [cytosol_2]
   Genes: HLX44_RS04955

9101. MNXR157885_e2
   L glycinylserine [extracellular space] + H2O [cytosol_2] + MNXM3 [cytosol_2] => MNXM1 [cytosol_2] + MNXM40333 [cytosol_2] + MNXM9 [cytosol_2] + MNXM1093071 [cytosol_2]
   Genes: HLX44_RS01840 and HLX44_RS20160 and HLX44_RS20165

9102. MNXR157889_e2
   Gly-Tyr [extracellular space] + H2O [cytosol_2] + MNXM3 [cytosol_2] => MNXM40333 [cytosol_2] + MNXM9 [cytosol_2] + MNXM1093063 [cytosol_2]
   Genes: HLX44_RS04955

9103. MNXR100620_e2
   MNXM11814 [extracellular space] + H2O [cytosol_2] + MNXM3 [cytosol_2] => MNXM1 [cytosol_2] + MNXM40333 [cytosol_2] + MNXM9 [cytosol_2] + MNXM11814 [cytosol_2]
   Genes: HLX44_RS11565 and HLX44_RS11570 and HLX44_RS11575

9104. MNXR158201_e2
   L histidinylglycine [extracellular space] + H2O [cytosol_2] + MNXM3 [cytosol_2] => MNXM1 [cytosol_2] + MNXM40333 [cytosol_2] + MNXM9 [cytosol_2] + MNXM1093180 [cytosol_2]
   Genes: HLX44_RS01840 and HLX44_RS20160 and HLX44_RS20165

9105. MNXR158204_e2
   L histidinylhistidine [extracellular space] + H2O [cytosol_2] + MNXM3 [cytosol_2] => MNXM1 [cytosol_2] + MNXM40333 [cytosol_2] + MNXM9 [cytosol_2] + MNXM1093181 [cytosol_2]
   Genes: HLX44_RS01840 and HLX44_RS20160 and HLX44_RS20165

9106. MNXR100880_e2
   MNXM1630 [extracellular space] + H2O [cytosol_2] + MNXM3 [cytosol_2] => MNXM1 [cytosol_2] + MNXM40333 [cytosol_2] + MNXM9 [cytosol_2] + MNXM1630 [cytosol_2]
   Genes: HLX44_RS08925 or HLX44_RS16495 or HLX44_RS16490 or (HLX44_RS16495 and HLX44_RS16490) or (HLX44_RS16495 and HLX44_RS16490 and HLX44_RS16485)

9107. MNXR101033_e2
   MNXM713 [extracellular space] + H2O [cytosol_2] + MNXM3 [cytosol_2] => MNXM1 [cytosol_2] + MNXM40333 [cytosol_2] + MNXM9 [cytosol_2] + MNXM713 [cytosol_2]
   Genes: HLX44_RS11565 and HLX44_RS11570 and HLX44_RS11575

9108. MNXR159169_e2
   Leucylleucine [extracellular space] + H2O [cytosol_2] + MNXM3 [cytosol_2] => MNXM1 [cytosol_2] + MNXM40333 [cytosol_2] + MNXM9 [cytosol_2] + MNXM729832 [cytosol_2]
   Genes: HLX44_RS01840 and HLX44_RS20160 and HLX44_RS20165

9109. MNXR101099_e2
   H2O [cytosol_2] + MNXM3 [cytosol_2] + MNXM732732 [extracellular space] => MNXM1 [cytosol_2] + MNXM40333 [cytosol_2] + MNXM9 [cytosol_2] + MNXM732732 [cytosol_2]
   Genes: HLX44_RS06040

9110. MNXR159494_e2
   Lysine-glutamine-glycine tripeptide [extracellular space] + H2O [cytosol_2] + MNXM3 [cytosol_2] => MNXM1 [cytosol_2] + MNXM40333 [cytosol_2] + MNXM9 [cytosol_2] + MNXM1093318 [cytosol_2]
   Genes: HLX44_RS04955

9111. MNXR188341_e2
   Maltohexaose [extracellular space] + H2O [cytosol_2] + MNXM3 [cytosol_2] => MNXM1 [cytosol_2] + MNXM40333 [cytosol_2] + MNXM9 [cytosol_2] + MNXM1093344 [cytosol_2]
   Genes: HLX44_RS12125

9112. MNXR188349_e2
   Maltotriose [extracellular space] + H2O [cytosol_2] + MNXM3 [cytosol_2] => MNXM1 [cytosol_2] + MNXM40333 [cytosol_2] + MNXM9 [cytosol_2] + MNXM1104527 [cytosol_2]
   Genes: HLX44_RS06040 or HLX44_RS12125

9113. MNXR188353_e2
   Maltotetraose [extracellular space] + H2O [cytosol_2] + MNXM3 [cytosol_2] => MNXM1 [cytosol_2] + MNXM40333 [cytosol_2] + MNXM9 [cytosol_2] + MNXM1104617 [cytosol_2]
   Genes: HLX44_RS06040

9114. MNXR189551_e2
   MNXM1106045 [extracellular space] + H2O [cytosol_2] + MNXM3 [cytosol_2] => MNXM1 [cytosol_2] + MNXM40333 [cytosol_2] + MNXM9 [cytosol_2] + MNXM1106045 [cytosol_2]
   Genes: HLX44_RS11700

9115. MNXR138592_e2
   MNXM2245 [extracellular space] + H2O [cytosol_2] + MNXM3 [cytosol_2] => MNXM1 [cytosol_2] + MNXM40333 [cytosol_2] + MNXM9 [cytosol_2] + MNXM2245 [cytosol_2]
   Genes: HLX44_RS11700

9116. MNXR101487_e2
   L-methionine R-oxide [extracellular space] + H2O [cytosol_2] + MNXM3 [cytosol_2] => MNXM1 [cytosol_2] + MNXM40333 [cytosol_2] + MNXM9 [cytosol_2] + MNXM8825 [cytosol_2]
   Genes: (HLX44_RS09030 and HLX44_RS09025) or (HLX44_RS06450 and HLX44_RS06445 and HLX44_RS06440)

9117. MNXR189550_e2
   L Methionine S oxide [extracellular space] + H2O [cytosol_2] + MNXM3 [cytosol_2] => MNXM1 [cytosol_2] + MNXM40333 [cytosol_2] + MNXM9 [cytosol_2] + MNXM1106044 [cytosol_2]
   Genes: (HLX44_RS09030 and HLX44_RS09025) or (HLX44_RS06450 and HLX44_RS06445 and HLX44_RS06440)

9118. MNXR101741_e2
   Methanesulfonate [extracellular space] + H2O [cytosol_2] + MNXM3 [cytosol_2] => MNXM1 [cytosol_2] + MNXM40333 [cytosol_2] + MNXM9 [cytosol_2] + MNXM1485 [cytosol_2]
   Genes: HLX44_RS11565 and HLX44_RS11570 and HLX44_RS11575

9119. MNXR159762_e2
   Sodium [extracellular space] + H2O [cytosol_2] + MNXM3 [cytosol_2] => MNXM1 [cytosol_2] + MNXM40333 [cytosol_2] + MNXM9 [cytosol_2] + MNXM27 [cytosol_2]
   Genes: HLX44_RS21430

9120. MNXR192006_e2
   Octadecenoate (n-C18:1) [extracellular space] => MNXM1107708 [cytosol_2]

9121. MNXR192006_e2_r
   MNXM1107708 [cytosol_2] => Octadecenoate (n-C18:1) [extracellular space]

9122. MNXR102143_e9
   H+ [extracellular space] + Octadecenoate (n-C18:1) [extracellular space] => MNXM1 [cytosol_9] + MNXM1107708 [cytosol_9]

9123. export_MNXM1107708_9
   MNXM1107708 [cytosol_9] => Octadecenoate (n-C18:1) [extracellular space]

9124. MNXR102143_e6
   H+ [extracellular space] + Octadecenoate (n-C18:1) [extracellular space] => MNXM1 [cytosol_6] + MNXM1107708 [cytosol_6]
   Genes: HLX48_RS00890

9125. MNXR192006_e5
   Octadecenoate (n-C18:1) [extracellular space] => MNXM1107708 [cytosol_5]

9126. MNXR192006_e5_r
   MNXM1107708 [cytosol_5] => Octadecenoate (n-C18:1) [extracellular space]

9127. MNXR102143_e5
   H+ [extracellular space] + Octadecenoate (n-C18:1) [extracellular space] => MNXM1 [cytosol_5] + MNXM1107708 [cytosol_5]

9128. MNXR102143_e8
   H+ [extracellular space] + Octadecenoate (n-C18:1) [extracellular space] => MNXM1 [cytosol_8] + MNXM1107708 [cytosol_8]
   Genes: HLX50_20280

9129. MNXR192006_e12
   Octadecenoate (n-C18:1) [extracellular space] => MNXM1107708 [cytosol_12]

9130. MNXR192006_e12_r
   MNXM1107708 [cytosol_12] => Octadecenoate (n-C18:1) [extracellular space]